Synthesis and degradation of ketone bodies in an organism or community that the file does not name
Subsystem of new_model_v2 (LewisLabUCSD/celegans_reconciliation), a genome-scale metabolic model of an organism or community that the file does not name. It holds 3 reactions and 3 genes.

1. (S)-3-hydroxy-3-methylglutaryl-CoA acetoacetate-lyase (acetyl-CoA-forming) (RM01360)
   Hydroxymethylglutaryl-CoA → Acetyl-CoA + Acetoacetate  (mitochondrion)
   Genes: Y71G12B.10

2. succinyl-CoA:acetoacetate CoA-transferase (RM00410)
   Succinyl-CoA + Acetoacetate ⇌ Succinate + Acetoacetyl-CoA  (mitochondrion)
   Genes: C05C10.3

3. acetyl-CoA:acetoacetyl-CoA C-acetyltransferase (thioester-hydrolysing, carboxymethyl-forming) (RC01978)
   H2O + Acetyl-CoA + Acetoacetyl-CoA → H+ + CoA + Hydroxymethylglutaryl-CoA  (cytosol)
   Genes: F25B4.6